Pathway: Starch and sucrose metabolism - Amycolatopsis sp. FBCC-B4732
KEGG pathway aprt00500
Organism: Amycolatopsis sp. FBCC-B4732 (Prokaryotes > Bacteria > Actinomycetota > Amycolatopsis)
The steps and any description are KEGG's general ones. This genome's genes are matched to them by orthology.
Only part of this genome's gene assignments is listed here.
Class: Metabolism > Carbohydrate metabolism

Glycogen biosynthesis, glucose-1P => glycogen/starch (module M00854, complete in this genome):
Step 1: D-Glucose 1-phosphate => UDP-glucose. UTP + D-Glucose 1-phosphate <=> Diphosphate + UDP-glucose (R00289, EC 2.7.7.9). Catalysed by UTP--glucose-1-phosphate uridylyltransferase: MUY14_42295.
Step 2: UDP-glucose => Amylose. Reaction R00292.
Step 3: From the substrate of step 1: D-Glucose 1-phosphate => ADP-glucose. ATP + D-Glucose 1-phosphate <=> Diphosphate + ADP-glucose (R00948, EC 2.7.7.27). Catalysed by glucose-1-phosphate adenylyltransferase: glgC (MUY14_15080).
Step 4: ADP-glucose => Amylose. Reaction R02421.
Step 5: Amylose <=> Starch (R02110, EC 2.4.1.18). Catalysed by 1,4-alpha-glucan branching enzyme: glgB (MUY14_23385); 1,4-alpha-glucan branching enzyme: MUY14_28225.

Trehalose biosynthesis, D-glucose-1P => trehalose (module M00565, partly present):
Step 1: D-Glucose 1-phosphate => ADP-glucose. Reaction R00948 (glgC), as in step 3 of module M00854.
Step 2: ADP-glucose => Amylose. Reaction R02421.
Step 3: Amylose => Starch. Reaction R02110 (glgB, MUY14_28225), as in step 5 of module M00854.
Step 4: Starch => Maltodextrin. Starch + n H2O <=> (n+1) Maltodextrin (R11261, EC 3.2.1.68). Catalysed by isoamylase: glgX (MUY14_20060), glgX (MUY14_23405), glgX (MUY14_23420).
Step 5: Maltodextrin <=> 1-alpha-D-[(1->4)-alpha-D-Glucosyl](n-1)-alpha-D-glucopyranoside (R01824, EC 5.4.99.15). Catalysed by (1->4)-alpha-D-glucan 1-alpha-D-glucosylmutase: treY (MUY14_23415).
Step 6: 1-alpha-D-[(1->4)-alpha-D-Glucosyl](n-1)-alpha-D-glucopyranoside => alpha,alpha-Trehalose. 1-alpha-D-[(1->4)-alpha-D-Glucosyl](n-1)-alpha-D-glucopyranoside + H2O <=> alpha,alpha-Trehalose + Maltodextrin (R11256, EC 3.2.1.141). Catalysed by maltooligosyltrehalose trehalohydrolase: treZ (MUY14_23410).

Further reactions:
  Starch => D-Glucose 1-phosphate. Starch + Orthophosphate <=> Amylose + D-Glucose 1-phosphate (R02111, EC 2.4.1.1). Catalysed by glycogen phosphorylase: glgP (MUY14_28490); 4-alpha-glucanotransferase: malQ (MUY14_23425).
  D-Glucose 1-phosphate => CDP-glucose. CTP + D-Glucose 1-phosphate <=> Diphosphate + CDP-glucose (R00956, EC 2.7.7.33). Catalysed by glucose-1-phosphate cytidylyltransferase: MUY14_33730.
  D-Glucose => D-Glucose 6-phosphate. ATP + D-Glucose <=> ADP + D-Glucose 6-phosphate (R00299, EC 2.7.1.2). Catalysed by glucokinase: MUY14_01340, MUY14_24200.
  D-Glucose + ADP-glucose => alpha,alpha-Trehalose. ADP-glucose + D-Glucose <=> alpha,alpha-Trehalose + ADP (R08946, EC 2.4.1.245). Catalysed by trehalose synthase: MUY14_02465.
  D-Glucose + UDP-glucose => alpha,alpha-Trehalose. UDP-glucose + D-Glucose <=> alpha,alpha-Trehalose + UDP (R11306, EC 2.4.1.245). Catalysed by trehalose synthase: MUY14_02465.
  D-Glucose 6-phosphate <=> D-Fructose 6-phosphate (R00771, EC 5.3.1.9). Catalysed by glucose-6-phosphate isomerase: MUY14_22190.
  alpha,alpha-Trehalose => alpha,alpha'-Trehalose 6-phosphate. alpha,alpha-Trehalose + Protein N(pi)-phospho-L-histidine <=> alpha,alpha'-Trehalose 6-phosphate + Protein histidine (R02780, EC 2.7.1.201). Catalysed by sugar PTS system EIIA component: MUY14_22745.
  D-Glucose 1-phosphate + ADP-glucose => alpha-Maltose 1-phosphate. ADP-glucose + D-Glucose 1-phosphate <=> ADP + alpha-Maltose 1-phosphate (R11530, EC 2.4.1.342). Catalysed by alpha-maltose-1-phosphate synthase: glgA (MUY14_15075).
  Cellulose => Cellobiose. Cellulose + H2O <=> Cellulose + Cellobiose (R02886, EC 3.2.1.91). Catalysed by cellulose 1,4-beta-cellobiosidase: MUY14_11620.
  Cellobiose => D-Glucose. Cellobiose + H2O <=> 2 D-Glucose (R00306, EC 3.2.1.21). Catalysed by beta-glucosidase: MUY14_15620, MUY14_16385, MUY14_20035, MUY14_27865, MUY14_30250, MUY14_40635, MUY14_46550; beta-glucosidase: MUY14_11585, MUY14_24235, MUY14_30240, MUY14_36230, MUY14_41935, MUY14_43575.
  Cellulose => Cellodextrin. Cellulose + H2O <=> Cellulose + Cellodextrin (R11307, EC 3.2.1.4). Catalysed by endoglucanase: MUY14_09520, MUY14_11615.
  Cellodextrin => Cellobiose + D-Glucose. Cellodextrin + (n-2) H2O <=> (n-2) D-Glucose + Cellobiose (R02887, EC 3.2.1.21). Catalysed by beta-glucosidase: MUY14_15620, MUY14_16385, MUY14_20035, MUY14_27865, MUY14_30250, MUY14_40635, MUY14_46550; beta-glucosidase: MUY14_11585, MUY14_24235, MUY14_30240, MUY14_36230, MUY14_41935, MUY14_43575.
  Cellodextrin <=> Cellobiose (R11308, EC 3.2.1.4, 3.2.1.91). Catalysed by endoglucanase: MUY14_09520, MUY14_11615; cellulose 1,4-beta-cellobiosidase: MUY14_11620.
  Starch <=> Dextrin + Maltose (R02112, EC 3.2.1.1). Catalysed by maltose alpha-D-glucosyltransferase / alpha-amylase: treS (MUY14_23395).
  Maltose => D-Glucose. Maltose + H2O <=> 2 D-Glucose (R00028, EC 3.2.1.20). Catalysed by alpha-glucosidase: MUY14_02620.
  Maltose <=> alpha,alpha-Trehalose (R01557, EC 5.4.99.16). Catalysed by maltose alpha-D-glucosyltransferase / alpha-amylase: treS.
  Maltose => Maltose 6'-phosphate. Protein N(pi)-phospho-L-histidine + Maltose <=> Protein histidine + Maltose 6'-phosphate (R04111, EC 2.7.1.208). Catalysed by sugar PTS system EIIA component: MUY14_22745.
  Maltose => D-Glucose + Amylose. Amylose + n D-Glucose <=> n Maltose (R05196, EC 2.4.1.25). Catalysed by 4-alpha-glucanotransferase: malQ.
  Maltose => alpha-Maltose 1-phosphate. ATP + Maltose <=> ADP + alpha-Maltose 1-phosphate (R09945, EC 2.7.1.175). Catalysed by maltokinase: MUY14_23390.
  Maltodextrin => Maltose. Maltodextrin + H2O <=> Maltose (R11262, EC 3.2.1.1). Catalysed by maltose alpha-D-glucosyltransferase / alpha-amylase: treS.
  Sucrose => D-Glucose + D-Fructose. Sucrose + H2O <=> D-Fructose + D-Glucose (R00801, EC 3.2.1.20). Catalysed by alpha-glucosidase: MUY14_02620.
  D-Fructose => D-Fructose 6-phosphate. ATP + D-Fructose <=> ADP + D-Fructose 6-phosphate (R00760, EC 2.7.1.4). Catalysed by fructokinase: MUY14_41630.
  beta-D-Glucoside => D-Glucose. beta-D-Glucoside + H2O <=> D-Glucose + ROH (R03527, EC 3.2.1.21). Catalysed by beta-glucosidase: MUY14_15620, MUY14_16385, MUY14_20035, MUY14_27865, MUY14_30250, MUY14_40635, MUY14_46550; beta-glucosidase: MUY14_11585, MUY14_24235, MUY14_30240, MUY14_36230, MUY14_41935, MUY14_43575.

Modules complete in this genome:
  Glycogen biosynthesis, glucose-1P => glycogen/starch (M00854)
